One subsystem of BF (cumbof/muODE), a genome-scale metabolic model of an organism or community that the file does not name: 8 reactions and 12 genes.

- H2O + Chitobiose → 2 N-Acetyl-D-glucosamine in the cytosol. chitobiose N-acetylglucosaminohydrolase (EC 3.2.1.52), encoded by CR626927_1_1720 or CR626927_1_1722 or CR626927_1_2101 or CR626927_1_3016 or CR626927_1_3019 or CR626927_1_3026 or CR626927_1_314 or CR626927_1_3548 or CR626927_1_3986 or CR626927_1_488 or CR626927_1_636 or CR626927_1_909. KEGG R00022, R06141; MetaNetX MNXR95628.
- H2O + GA2 → LacCer + N-Acetyl-D-chondrosamine in the cytosol. beta-D-Galactosyl-1,4-beta-D-glucosylceramide N-acetylhexosaminohydrolase (EC 3.2.1.52), encoded by CR626927_1_1720 or CR626927_1_1722 or CR626927_1_2101 or CR626927_1_3016 or CR626927_1_3019 or CR626927_1_3026 or CR626927_1_314 or CR626927_1_3548 or CR626927_1_3986 or CR626927_1_488 or CR626927_1_636 or CR626927_1_909. KEGG R03492, R06001; MetaNetX MNXR108207.
- H2O + Globoside → N-Acetyl-D-chondrosamine + Trihexosylceramide in the cytosol. Trihexosylceramide N-acetylhexosaminohydrolase (EC 3.2.1.52), encoded by CR626927_1_1720 or CR626927_1_1722 or CR626927_1_2101 or CR626927_1_3016 or CR626927_1_3019 or CR626927_1_3026 or CR626927_1_314 or CR626927_1_3548 or CR626927_1_3986 or CR626927_1_488 or CR626927_1_636 or CR626927_1_909. KEGG R04184, R05963; MetaNetX MNXR108717.
- H2O + GM2 → N-Acetyl-D-chondrosamine + GM3 in the cytosol. N-Acetyl-D-galactosaminyl-(N-acetylneuraminyl)-D-galactosyl-D- glucosylceramide N-acetylhexosaminohydrolase (EC 3.2.1.52), encoded by CR626927_1_1720 or CR626927_1_1722 or CR626927_1_2101 or CR626927_1_3016 or CR626927_1_3019 or CR626927_1_3026 or CR626927_1_314 or CR626927_1_3548 or CR626927_1_3986 or CR626927_1_488 or CR626927_1_636 or CR626927_1_909. KEGG R04586, R06004; MetaNetX MNXR108983.
- H2O + Chitobiose → 2 N-Acetyl-beta-D-glucosamine in the cytosol. chitobiose N-acetylglucosaminohydrolase (EC 3.2.1.52), encoded by CR626927_1_1720 or CR626927_1_1722 or CR626927_1_2101 or CR626927_1_3016 or CR626927_1_3019 or CR626927_1_3026 or CR626927_1_314 or CR626927_1_3548 or CR626927_1_3986 or CR626927_1_488 or CR626927_1_636 or CR626927_1_909.
- H2O + GA2 → LacCer + N-Acetyl-beta-D-galactosamine in the cytosol. beta-D-Galactosyl-1,4-beta-D-glucosylceramide N-acetylhexosaminohydrolase (EC 3.2.1.52), encoded by CR626927_1_1720 or CR626927_1_1722 or CR626927_1_2101 or CR626927_1_3016 or CR626927_1_3019 or CR626927_1_3026 or CR626927_1_314 or CR626927_1_3548 or CR626927_1_3986 or CR626927_1_488 or CR626927_1_636 or CR626927_1_909.
- H2O + Globoside → Trihexosylceramide + N-Acetyl-beta-D-galactosamine in the cytosol. Trihexosylceramide N-acetylhexosaminohydrolase (EC 3.2.1.52), encoded by CR626927_1_1720 or CR626927_1_1722 or CR626927_1_2101 or CR626927_1_3016 or CR626927_1_3019 or CR626927_1_3026 or CR626927_1_314 or CR626927_1_3548 or CR626927_1_3986 or CR626927_1_488 or CR626927_1_636 or CR626927_1_909.
- H2O + GM2 → GM3 + N-Acetyl-beta-D-galactosamine in the cytosol. N-Acetyl-D-galactosaminyl-(N-acetylneuraminyl)-D-galactosyl-D- glucosylceramide N-acetylhexosaminohydrolase (EC 3.2.1.52), encoded by CR626927_1_1720 or CR626927_1_1722 or CR626927_1_2101 or CR626927_1_3016 or CR626927_1_3019 or CR626927_1_3026 or CR626927_1_314 or CR626927_1_3548 or CR626927_1_3986 or CR626927_1_488 or CR626927_1_636 or CR626927_1_909.

Subsystem: chitin degradation II (Vibrio)